One subsystem of Stanieria-Cyanosphaera (paromita98/RECONSTRUCTION-OF-GENOME-SCALE-METABOLIC-MODEL), a genome-scale metabolic model of Stanieria cyanosphaera: 3 reactions and 1 gene.

reaction | equation | compartment | EC | gene rule | PMID
UDP-N-acetyl-D-glucosamine 2-epimerase | H2O + UDP-N-acetylglucosamine → UDP + N-Acetyl-D-mannosamine | cytosol | 5.1.3.14 | NC_019748_1_3151327_3152409 | -
UDP-N-acetyl-D-glucosamine 2-epimerase | UDP-N-acetylglucosamine ⇌ UDP-N-acetyl-D-mannosamine | cytosol | 5.1.3.14 | NC_019748_1_3151327_3152409 | -
N-acetyl-D-mannosamine N-acetylmannosaminohydrolase | H2O + UDP-N-acetyl-D-mannosamine → UDP + N-Acetyl-D-mannosamine | cytosol | 5.1.3.14 | NC_019748_1_3151327_3152409 | -

Subsystem: Escherichia coli serotype O:1B/Salmonella enterica serotype O:42 O antigen biosynthesis